Glycolysis / gluconeogenesis in Saccharomyces cerevisiae S288C
Subsystem of The Consensus Genome-Scale Metabolic Model of Yeast (saranicolesousa/S4WC), a genome-scale metabolic model of Saccharomyces cerevisiae S288C. It holds 34 reactions and 46 genes.

reaction | equation | compartment | EC | gene rule | PMID
r_0165: mitochondrial alcohol dehydrogenase | acetaldehyde + H+ + NADH => ethanol + NAD | mitochondrion | 1.1.1.1 | ADH4 [YGL256W] or ADH3 [YMR083W] | 12499363
r_0174: aldehyde dehydrogenase (acetylaldehyde, NAD) | acetaldehyde + H2O + NAD => acetate + 2 H+ + NADH | mitochondrion | 1.2.1.5 | ALD4 [YOR374W] | 15256563
r_0322: D-fructose 1-phosphate D-glyceraldehyde-3-phosphate-lyase | D-fructose 1-phosphate <=> D-glyceraldehyde + dihydroxyacetone phosphate | cytoplasm | 4.1.2.13 | FBA1 [YKL060C] | -
r_0450: fructose-bisphosphate aldolase | D-fructose 1,6-bisphosphate <=> dihydroxyacetone phosphate + glyceraldehyde 3-phosphate | cytoplasm | 4.1.2.13 | FBA1 [YKL060C] | 8435847
r_0990: sedoheptulose 1,7-bisphosphate D-glyceraldehyde-3-phosphate-lyase | sedoheptulose 1,7-bisphosphate <=> D-erythrose 4-phosphate + dihydroxyacetone phosphate | cytoplasm | 4.1.2.13 | FBA1 [YKL060C] | -
r_1054: triose-phosphate isomerase | dihydroxyacetone phosphate <=> glyceraldehyde 3-phosphate | cytoplasm | 5.3.1.1 | TPI1 [YDR050C] | 6759603
r_0486: glyceraldehyde-3-phosphate dehydrogenase | glyceraldehyde 3-phosphate + NAD + phosphate <=> 1,3-bisphospho-D-glycerate + H+ + NADH | cytoplasm | 1.2.1.12 | TDH3 [YGR192C] or TDH1 [YJL052W] or TDH2 [YJR009C] | 3905788
r_0356: diphosphoglyceromutase | 1,3-bisphospho-D-glycerate <=> 2,3-bisphospho-D-glyceric acid + H+ | cytoplasm | 5.4.2.11 | GPM1 [YKL152C] | 6313356
r_0892: phosphoglycerate kinase | 1,3-bisphospho-D-glycerate + ADP <=> 3-phosphonato-D-glycerate(3-) + ATP | cytoplasm | 2.7.2.3 | PGK1 [YCR012W] | 6347186
r_0893: phosphoglycerate mutase | 3-phosphonato-D-glycerate(3-) <=> 2-phospho-D-glyceric acid | cytoplasm | 5.4.2.11 | YOR283W or GPM1 [YKL152C] | 3033435
r_0366: enolase | 2-phospho-D-glyceric acid <=> H2O + phosphoenolpyruvate | cytoplasm | 4.2.1.11 | ERR2 [YPL281C] or ENO1 [YGR254W] or ENO2 [YHR174W] or ERR3 [YMR323W] or ERR1 [YOR393W] | 7520111
r_0962: pyruvate kinase | ADP + H+ + phosphoenolpyruvate => ATP + pyruvate | cytoplasm | 2.7.1.40 | CDC19 [YAL038W] or PYK2 [YOR347C] | 6185493
r_0959: pyruvate decarboxylase | H+ + pyruvate => acetaldehyde + CO2 | cytoplasm | 4.1.1.-, 4.1.1.1, 4.1.1.43, 4.1.1.74 | PDC6 [YGR087C] or PDC1 [YLR044C] or PDC5 [YLR134W] | -
r_0173: aldehyde dehydrogenase (acetaldehyde, NADP) | acetaldehyde + H2O + NADP(+) => acetate + 2 H+ + NADPH | cytoplasm | 1.2.1.4 | ALD6 [YPL061W] | 15256563
r_0960: pyruvate decarboxylase (acetoin-forming) | acetaldehyde + H+ + pyruvate => (R)-acetoin + CO2 | cytoplasm | 4.1.1.-, 4.1.1.1, 4.1.1.43, 4.1.1.74 | PDC6 [YGR087C] or PDC1 [YLR044C] or PDC5 [YLR134W] | 12902239
r_2115: alcohol dehydrogenase, (acetaldehyde to ethanol) | acetaldehyde + H+ + NADH => ethanol + NAD | cytoplasm | 1.1.1.1 | ADH5 [YBR145W] or ADH1 [YOL086C] | 12499363
r_0163: alcohol dehydrogenase (ethanol to acetaldehyde) | ethanol + NAD => acetaldehyde + H+ + NADH | cytoplasm | 1.1.1.1 | ADH2 [YMR303C] | 12702265
r_2116: acetaldehyde dehydrogenase | acetaldehyde + H2O + NAD => acetate + 2 H+ + NADH | cytoplasm | 1.2.1.3 | HFD1 [YMR110C] or ALD2 [YMR170C] or ALD5 [YER073W] or ALD4 [YOR374W] | -
r_0533: hexokinase (D-fructose:ATP) | ATP + D-fructose => ADP + D-fructose 6-phosphate + H+ | cytoplasm | 2.7.1.1 | NGK1 [YLR446W] or HXK1 [YFR053C] or HXK2 [YGL253W] | -
r_0467: glucose-6-phosphate isomerase | D-glucose 6-phosphate <=> D-fructose 6-phosphate | cytoplasm | 5.3.1.9 | PGI1 [YBR196C] | 8435847
r_0886: phosphofructokinase | ATP + D-fructose 6-phosphate => ADP + D-fructose 1,6-bisphosphate + H+ | cytoplasm | 2.7.1.11 | PFK1 [YGR240C] and PFK2 [YMR205C] | 3007939
r_0449: fructose-bisphosphatase | D-fructose 1,6-bisphosphate + H2O => D-fructose 6-phosphate + phosphate | cytoplasm | 3.1.3.11 | FBP1 [YLR377C] | -
r_0534: hexokinase (D-glucose:ATP) | ATP + D-glucose => ADP + D-glucose 6-phosphate + H+ | cytoplasm | 2.7.1.1, 2.7.1.2 | NGK1 [YLR446W] or GLK1 [YCL040W] or HXK1 [YFR053C] or HXK2 [YGL253W] or EMI2 [YDR516C] | 6394965
r_0535: hexokinase (D-mannose:ATP) | ATP + D-mannose => ADP + D-mannose 6-phosphate + H+ | cytoplasm | 2.7.1.1 | NGK1 [YLR446W] or HXK1 [YFR053C] or HXK2 [YGL253W] | -
r_0884: phosphoenolpyruvate carboxykinase | ATP + oxaloacetate => ADP + CO2 + phosphoenolpyruvate | cytoplasm | 4.1.1.49 | PCK1 [YKR097W] | -
r_0961: pyruvate dehydrogenase | CoA + NAD + pyruvate => acetyl-CoA + CO2 + NADH | mitochondrion | 1.2.4.1, 1.8.1.4, 2.3.1.12 | PDB1 [YBR221C] and PDA1 [YER178W] and LPD1 [YFL018C] and PDX1 [YGR193C] and LAT1 [YNL071W] | 8433986
r_2126: sedoheptulose bisphosphatase | H2O + sedoheptulose 1,7-bisphosphate => phosphate + sedoheptulose 7-phosphate | cytoplasm | 3.1.3.37 | SHB17 [YKR043C] | 21663798, 22672422
r_4283: ATP:D-fructose 6-phosphotransferase | ATP + D-fructose => ADP + H+ + beta-D-Fructose 6-phosphate | cytoplasm | 2.7.1.1 | NGK1 [YLR446W] | -
r_4285: ATP:alpha-D-glucose 6-phosphotransferase | ATP + alpha-D-Glucose => ADP + H+ + alpha-D-Glucose 6-phosphate | cytoplasm | 2.7.1.1 | NGK1 [YLR446W] | -
r_4288: alpha-D-Glucose 6-phosphate ketol-isomerase | alpha-D-Glucose 6-phosphate <=> beta-D-Glucose 6-phosphate | cytoplasm | 5.1.3.15 | YMR099C | -
r_4286: ATP:D-glucosamine 6-phosphotransferase | ATP + D-Glucosamine => ADP + alpha-D-glucosamine 6-phosphate + H+ | cytoplasm | 2.7.1.1 | NGK1 [YLR446W] | -
r_4287: ATP:D-fructose 6-phosphotransferase | ATP + beta-D-Fructose => ADP + H+ + beta-D-Fructose 6-phosphate | cytoplasm | 2.7.1.1 | NGK1 [YLR446W] | -
r_4750: D-glucose 1-epimerase | alpha-D-Glucose <=> beta-D-Glucose | cytoplasm | 5.1.3.3 | GAL10 [YBR019C] | -
r_4284: ATP:beta-D-glucose 6-phosphotransferase | ATP + beta-D-Glucose => ADP + H+ + beta-D-Glucose 6-phosphate | cytoplasm | 2.7.1.1 | NGK1 [YLR446W] | -